One subsystem of GCF_964240515.1 (pascalaldo/bigg_models_data), a genome-scale metabolic model of an organism or community that the file does not name: 10 reactions and 8 genes.
The model file names no subsystems; reactions are grouped by the subsystem or pathway that their identifiers have in BiGG, VMH, KEGG or MetaCyc, so a group may be only a fragment of its pathway.

reaction | equation | compartment | EC | gene rule | PMID
AAAN | Acetaldehyde + Acetyl-CoA + H+ + NADH <=> S-acetoin + CoA + NAD+ | cytosol | - | - | -
Alcohol dehydrogenase (butanol) NADP depnedent | Butanol + NADP+ => Butanal + H+ + NADPH | cytosol | 1.1.1.-, 1.1.1.1, 1.1.1.188, 1.1.1.2, 1.1.1.21 | CLOINNGCF_964240515_15255 | -
R R  butanediol dehydrogenase | R R 2 3 Butanediol + NAD+ <=> R Acetoin + H+ + NADH | cytosol | 1.1.1.4 | CLOINNGCF_964240515_17725 or CLOINNGCF_964240515_17900 | -
Acetoin dehydrogenase | R Acetoin + NAD+ => Diacetyl + H+ + NADH | cytosol | 1.1.1.303 | CLOINNGCF_964240515_20100 | -
ACTD_1 | Diacetyl + NADH + H+ => R Acetoin + NAD+ | cytosol | - | CLOINNGCF_964240515_15330 | -
Acetoin dehydrogenase | R Acetoin + NADP+ => Diacetyl + H+ + NADPH | cytosol | - | CLOINNGCF_964240515_20100 | -
SAOR | Diacetyl + NADH + H+ => S-acetoin + NAD+ | cytosol | - | CLOINNGCF_964240515_15330 | -
3-Hydroxybutanoyl-CoA:NADP+ oxidoreductase | Acetoacetyl-CoA + H+ + NADPH <=> (S)-3-Hydroxybutanoyl-CoA + NADP+ | cytosol | 1.1.1.157, 1.1.1.35 | CLOINNGCF_964240515_18155 | -
HCO3 equilibration reaction | CO2 + H2O <=> H+ + Bicarbonate | cytosol | 4.2.1.1 | CLOINNGCF_964240515_09935 (can also be spontaneous) | -
T2ECR | Crotonoyl-CoA + H+ + NADPH => Butanoyl-CoA + NADP+ | cytosol | - | CLOINNGCF_964240515_18170 | -

Genes: CLOINNGCF_964240515_20100, CLOINNGCF_964240515_15330, CLOINNGCF_964240515_15255, CLOINNGCF_964240515_17725, CLOINNGCF_964240515_17900, CLOINNGCF_964240515_18155, CLOINNGCF_964240515_09935, CLOINNGCF_964240515_18170

Subsystem: Butanoate metabolism